A KEGG organism pathway
Organism: Streptococcus vestibularis (Prokaryotes > Bacteria > Bacilli > Streptococcus)
The steps and any description are KEGG's general ones. This genome's genes are matched to them by orthology.

Reaction sequence 1
(1) D-Fructose 6-phosphate => D-Glucosamine 6-phosphate. L-Glutamine + D-Fructose 6-phosphate <=> L-Glutamate + D-Glucosamine 6-phosphate (R00768, EC 2.6.1.16). Catalysed by glutamine---fructose-6-phosphate transaminase (isomerizing): glmS (NCTC12167_00858).
(2) D-Glucosamine 6-phosphate => alpha-D-Glucosamine 1-phosphate. alpha-D-Glucosamine 1-phosphate <=> D-Glucosamine 6-phosphate (R02060, EC 5.4.2.10). Catalysed by phosphoglucosamine mutase: glmM (NCTC12167_01185).
(3) alpha-D-Glucosamine 1-phosphate => N-Acetyl-alpha-D-glucosamine 1-phosphate. Acetyl-CoA + alpha-D-Glucosamine 1-phosphate <=> CoA + N-Acetyl-alpha-D-glucosamine 1-phosphate (R05332, EC 2.3.1.157). Catalysed by bifunctional UDP-N-acetylglucosamine pyrophosphorylase / glucosamine-1-phosphate N-acetyltransferase: glmU (NCTC12167_00594).
(4) N-Acetyl-alpha-D-glucosamine 1-phosphate => UDP-N-acetyl-alpha-D-glucosamine. UTP + N-Acetyl-alpha-D-glucosamine 1-phosphate <=> Diphosphate + UDP-N-acetyl-alpha-D-glucosamine (R00416, EC 2.7.7.23). Catalysed by bifunctional UDP-N-acetylglucosamine pyrophosphorylase / glucosamine-1-phosphate N-acetyltransferase: glmU.
(5) UDP-N-acetyl-alpha-D-glucosamine => UDP-N-acetyl-3-(1-carboxyvinyl)-D-glucosamine. Phosphoenolpyruvate + UDP-N-acetyl-alpha-D-glucosamine <=> UDP-N-acetyl-3-(1-carboxyvinyl)-D-glucosamine + Orthophosphate (R00660, EC 2.5.1.7). Catalysed by UDP-N-acetylglucosamine 1-carboxyvinyltransferase: murA (NCTC12167_01088), murZ (NCTC12167_01502).
(6) UDP-N-acetyl-3-(1-carboxyvinyl)-D-glucosamine => UDP-N-acetylmuramate. UDP-N-acetylmuramate + NAD+ <=> UDP-N-acetyl-3-(1-carboxyvinyl)-D-glucosamine + NADH + H+ (R03191, EC 1.3.1.98). Catalysed by UDP-N-acetylmuramate dehydrogenase: murB (NCTC12167_01466). Alternatively: UDP-N-acetylmuramate + NADP+ <=> UDP-N-acetyl-3-(1-carboxyvinyl)-D-glucosamine + NADPH + H+ (R03192, EC 1.3.1.98). Catalysed by UDP-N-acetylmuramate dehydrogenase: murB.

Reaction sequence 2
(1) D-Glucose 1-phosphate => dTDP-glucose. dTTP + D-Glucose 1-phosphate <=> Diphosphate + dTDP-glucose (R02328, EC 2.7.7.24). Catalysed by glucose-1-phosphate thymidylyltransferase: rmlA1 (NCTC12167_01179).
(2) dTDP-glucose => dTDP-4-oxo-6-deoxy-D-glucose. dTDP-glucose <=> dTDP-4-oxo-6-deoxy-D-glucose + H2O (R06513, EC 4.2.1.46). Catalysed by dTDP-glucose 4,6-dehydratase: rmlB (NCTC12167_01177).
(3) dTDP-4-oxo-6-deoxy-D-glucose <=> dTDP-4-dehydro-beta-L-rhamnose (R06514, EC 5.1.3.13). Catalysed by dTDP-4-dehydrorhamnose 3,5-epimerase: cps19fO (NCTC12167_01178).
(4) dTDP-4-dehydro-beta-L-rhamnose => dTDP-L-rhamnose. dTDP-L-rhamnose + NADP+ <=> dTDP-4-dehydro-beta-L-rhamnose + NADPH + H+ (R02777, EC 1.1.1.133). Catalysed by dTDP-4-dehydrorhamnose reductase: rmlD (NCTC12167_01419).

Reaction sequence 3
(1) alpha-D-Glucose => alpha-D-Glucose 6-phosphate. ATP + alpha-D-Glucose <=> ADP + alpha-D-Glucose 6-phosphate (R01786, EC 2.7.1.2). Catalysed by glucokinase: glk (NCTC12167_00768).
(2) alpha-D-Glucose 6-phosphate => D-Glucose 1-phosphate. D-Glucose 1-phosphate <=> alpha-D-Glucose 6-phosphate (R00959, EC 5.4.2.2). Catalysed by phosphoglucomutase: manB (NCTC12167_00809).
(3) D-Glucose 1-phosphate => UDP-glucose. UTP + D-Glucose 1-phosphate <=> Diphosphate + UDP-glucose (R00289, EC 2.7.7.9). Catalysed by UTP--glucose-1-phosphate uridylyltransferase: galU (NCTC12167_01772).

Reaction sequence 4
(1) alpha-D-Galactose => alpha-D-Galactose 1-phosphate. ATP + alpha-D-Galactose <=> ADP + alpha-D-Galactose 1-phosphate (R01092, EC 2.7.1.6). Catalysed by galactokinase: galK (NCTC12167_01349).
(2) alpha-D-Galactose 1-phosphate => UDP-alpha-D-galactose. UDP-glucose + alpha-D-Galactose 1-phosphate <=> D-Glucose 1-phosphate + UDP-alpha-D-galactose (R00955, EC 2.7.7.12). Catalysed by UDPglucose--hexose-1-phosphate uridylyltransferase: galT (NCTC12167_01348).

Reaction sequence 5
(1) UDP-glucose <=> UDP-alpha-D-galactose (R00291, EC 5.1.3.2). Catalysed by UDP-glucose 4-epimerase: galE_1 (NCTC12167_01090), galE_2 (NCTC12167_01300), galE_3 (NCTC12167_01347).
(2) UDP-alpha-D-galactose <=> UDP-alpha-D-galactofuranose (R00505, EC 5.4.99.9). Catalysed by UDP-galactopyranose mutase: glf (NCTC12167_01023).

Further reactions
D-Fructose 6-phosphate <=> D-Mannose 6-phosphate. D-Mannose 6-phosphate <=> D-Fructose 6-phosphate (R00772, EC 5.3.1.8). Catalysed by mannose-6-phosphate isomerase: pmi (NCTC12167_01281), manA (NCTC12167_01668).
D-Glucose 1-phosphate => ADP-glucose. ATP + D-Glucose 1-phosphate <=> Diphosphate + ADP-glucose (R00948, EC 2.7.7.27). Catalysed by glucose-1-phosphate adenylyltransferase: glgC_1 (NCTC12167_01362), glgC_2 (NCTC12167_01363).
alpha-D-Glucose 6-phosphate <=> D-Fructose 6-phosphate (R13199, EC 5.3.1.9). Catalysed by glucose-6-phosphate isomerase: pgi (NCTC12167_00226).
UDP-L-arabinose <=> UDP-L-arabinofuranose (R09009, EC 5.4.99.9). Catalysed by UDP-galactopyranose mutase: glf.
D-Fructose => D-Fructose 6-phosphate. ATP + D-Fructose <=> ADP + D-Fructose 6-phosphate (R00760, EC 2.7.1.4). Catalysed by fructokinase: scrK (NCTC12167_01669).

The pathway described above: Biosynthesis of nucleotide sugars - Streptococcus vestibularis
KEGG pathway svb01250
Class: Pathway map

Modules complete in this genome
UDP-Glc biosynthesis, Glc => UDP-Glc (M00549)
UDP-Gal biosynthesis, Gal => UDP-Gal (M00554)
dTDP-L-Rha biosynthesis, Glc-1P => dTDP-L-Rha (M00793)
UDP-GlcNAc biosynthesis, prokaryotes, Fru-6P => UDP-GlcNAc (M00909)
UDP-MurNAc biosynthesis, Fru-6P => UDP-MurNAc (M00995)
UDP-Galf biosynthesis, UDP-Glc => UDP-Galf (M01004)
